One subsystem of Lactobacillus rhamnosus strain 186_LRHA (Tjmoutinho/Lactobacillus), a genome-scale metabolic model of Lacticaseibacillus rhamnosus: 3 reactions and 2 genes.
The model file names no subsystems; reactions are grouped by the subsystem or pathway that their identifiers have in BiGG, VMH, KEGG or MetaCyc, so a group may be only a fragment of its pathway.

- ATP + Riboflavin <-> ADP + FMN + H+ in the cytosol. ATP:riboflavin 5'-phosphotransferase (EC 2.7.1.26), encoded by 47715__SBML_DOTeSBML_DOT__peg_._2869 and 47715__SBML_DOTeSBML_DOT__peg_._2869.
- ATP + FMN -> PPi + FAD in the cytosol. ATP:FMN adenylyltransferase (EC 2.7.7.2), encoded by 47715__SBML_DOTeSBML_DOT__peg_._2869 and 47715__SBML_DOTeSBML_DOT__peg_._2869.
- H2O + H+ + 2,5-Diamino-6-(5'-phosphoribosylamino)-4-pyrimidineone -> NH3 + 5-Amino-6--5-phosphoribosylaminouracil in the cytosol. 2,5-Diamino-6-hydroxy-4-(5-phosphoribosylamino)-pyrimidine 2-aminohydrolase (EC 3.5.4.26), encoded by 47715__SBML_DOTeSBML_DOT__peg_._2236.

Genes: 47715__SBML_DOTeSBML_DOT__peg_._2869, 47715__SBML_DOTeSBML_DOT__peg_._2236

Subsystem: Riboflavin metabolism